Pathway: Arginine and proline metabolism - Mycoplasmopsis californica HAZ160_1
KEGG pathway mcm00330
Organism: Mycoplasmopsis californica HAZ160_1 (Prokaryotes > Bacteria > Mycoplasmatota > Mycoplasmopsis)
Derived from the reference map by orthology, which does not show that the pathway is active here.
Only part of this genome's gene assignments is listed here.
Class: Metabolism > Amino acid metabolism

Reactions:
  N4-Acetylaminobutanal => 4-Acetamidobutanoate. N4-Acetylaminobutanal + NAD+ + H2O <=> 4-Acetamidobutanoate + NADH + H+ (R05050, EC 1.2.1.3). Catalysed by aldehyde dehydrogenase (NAD+): aldH (MCAL160_0072).
  4-Aminobutyraldehyde => 4-Aminobutanoate. 4-Aminobutyraldehyde + NADP+ + H2O <=> 4-Aminobutanoate + NADPH + H+ (R01986, EC 1.2.1.3). Catalysed by aldehyde dehydrogenase (NAD+): aldH.
  4-Aminobutyraldehyde => 4-Aminobutanoate. 4-Aminobutyraldehyde + NAD+ + H2O <=> 4-Aminobutanoate + NADH + H+ (R02549, EC 1.2.1.3). Catalysed by aldehyde dehydrogenase (NAD+): aldH.
  Peptide => L-Proline. Peptide + H2O <=> L-Proline + Peptide (R00135, EC 3.4.11.5). Catalysed by proline iminopeptidase: mhpC (MCAL160_0390).
